Atrazine degradation in Shewanella oneidensis MR-1
Subsystem of Luo2022 - iLJ1162-genome-scale metabolic network Shewanella oneidensis MR-1 (matthew169169/aivc), a genome-scale metabolic model of Shewanella oneidensis MR-1. It holds 3 reactions and 3 genes.
The model file names no subsystems; reactions are grouped by the subsystem or pathway that their identifiers have in BiGG, VMH, KEGG or MetaCyc, so a group may be only a fragment of its pathway.

- H2O + Biuret -> NH3 + Allophanate in the cytosol. biuret amidohydrolase (EC 3.5.1.84), encoded by G_SO_1062 [SO_1062].
- H2O + Biuret -> NH3 + Allophanate in the cytosol. biuret amidohydrolase (EC 3.5.1.84), encoded by G_SO_0032 [SO_0032].
- H2O + Biuret -> NH3 + Allophanate in the cytosol. biuret amidohydrolase (EC 3.5.1.84), encoded by G_SO_2530 [SO_2530].

Genes: G_SO_1062, G_SO_0032, G_SO_2530